Glutamate metabolism in Jonquetella anthropi E3 33 E1
Subsystem of AGORA2 Jonquetella anthropi E3 33 E1, a genome-scale metabolic model of Jonquetella anthropi E3 33 E1, version 2.01. It holds 6 reactions and 6 genes.
Reactions are grouped by the subsystem they have in other AGORA2 strains.

reaction | equation | compartment | EC | gene rule | PMID
GLUR: glutamate racemase | D-Glutamate <-> L-glutamate | cytoplasm | 5.1.1.3 | - | -
GLNS: Glutamine Synthetase | ATP + L-glutamate + Ammonium -> ADP + L-glutamine + H+ + phosphate | cytoplasm | 6.3.1.2 | GCWU000246_RS05080 | -
GLUN: glutaminase | L-glutamine + H2O -> L-glutamate + Ammonium | cytoplasm | 1.4.1.13, 1.4.7.1, 3.5.1.2, 3.5.1.38, 4.3.3.6, 6.3.4.2, 6.3.5.2, 6.3.5.4, 6.3.5.5 | GCWU000246_RS01325 | -
GLUDxi: glutamate dehydrogenase (NAD) | L-glutamate + H2O + NAD+ -> 2-Oxoglutarate + H+ + NADH + Ammonium | cytoplasm | 1.4.1.4 | GCWU000246_RS00630 | -
GLUDy: glutamate dehydrogenase (NADP) | L-glutamate + H2O + NADP+ <-> 2-Oxoglutarate + H+ + NADPH + Ammonium | cytoplasm | 1.4.1.4 | GCWU000246_RS00630 | -
GLUOX: L-Glutamate:NADP+ oxidoreductase (transaminating) | 2 L-glutamate + NADP+ <-> 2-Oxoglutarate + L-glutamine + H+ + NADPH | cytoplasm | 1.4.1.13 | GCWU000246_RS01075 and (GCWU000246_RS04335 or GCWU000246_RS04895) | -

Genes: GCWU000246_RS05080, GCWU000246_RS00630, GCWU000246_RS01325, GCWU000246_RS01075, GCWU000246_RS04335, GCWU000246_RS04895